# Cytosolic phospholipase A2 epsilon (gene PLA2G4E, UniProt Q3MJ16, HMDBP07864, locus 15q15.1); also called Phospholipase A2 group IVE, cPLA2-epsilon (part 7 of 10)

Organism: Homo sapiens

## Associated metabolites
PC(20:5(7Z,9Z,11E,13E,17Z)-3OH(5,6,15)/20:3(5Z,8Z,11Z)); PC(20:5(7Z,9Z,11E,13E,17Z)-3OH(5,6,15)/20:3(8Z,11Z,14Z)); PC(20:5(7Z,9Z,11E,13E,17Z)-3OH(5,6,15)/20:4(5Z,8Z,11Z,14Z)); PC(20:5(7Z,9Z,11E,13E,17Z)-3OH(5,6,15)/20:4(8Z,11Z,14Z,17Z)); PC(20:5(7Z,9Z,11E,13E,17Z)-3OH(5,6,15)/20:5(5Z,8Z,11Z,14Z,17Z)); PC(20:5(7Z,9Z,11E,13E,17Z)-3OH(5,6,15)/22:0); PC(20:5(7Z,9Z,11E,13E,17Z)-3OH(5,6,15)/22:1(13Z)); PC(20:5(7Z,9Z,11E,13E,17Z)-3OH(5,6,15)/22:2(13Z,16Z)); PC(20:5(7Z,9Z,11E,13E,17Z)-3OH(5,6,15)/22:3(10Z,13Z,16Z)); PC(20:5(7Z,9Z,11E,13E,17Z)-3OH(5,6,15)/22:4(7Z,10Z,13Z,16Z)); PC(20:5(7Z,9Z,11E,13E,17Z)-3OH(5,6,15)/22:5(4Z,7Z,10Z,13Z,16Z)); PC(20:5(7Z,9Z,11E,13E,17Z)-3OH(5,6,15)/22:5(7Z,10Z,13Z,16Z,19Z)); PC(20:5(7Z,9Z,11E,13E,17Z)-3OH(5,6,15)/22:6(4Z,7Z,10Z,13Z,16Z,19Z)); PC(20:5(7Z,9Z,11E,13E,17Z)-3OH(5,6,15)/24:0); PC(20:5(7Z,9Z,11E,13E,17Z)-3OH(5,6,15)/24:1(15Z)); PC(20:5(7Z,9Z,11E,13E,17Z)-3OH(5,6,15)/2:0); PC(20:5(7Z,9Z,11E,13E,17Z)-3OH(5,6,15)/DiMe(11,3)); PC(20:5(7Z,9Z,11E,13E,17Z)-3OH(5,6,15)/DiMe(11,5)); PC(20:5(7Z,9Z,11E,13E,17Z)-3OH(5,6,15)/DiMe(13,5)); PC(20:5(7Z,9Z,11E,13E,17Z)-3OH(5,6,15)/DiMe(9,3)); PC(20:5(7Z,9Z,11E,13E,17Z)-3OH(5,6,15)/DiMe(9,5)); PC(20:5(7Z,9Z,11E,13E,17Z)-3OH(5,6,15)/P-16:0); PC(20:5(7Z,9Z,11E,13E,17Z)-3OH(5,6,15)/P-18:0); PC(20:5(7Z,9Z,11E,13E,17Z)-3OH(5,6,15)/P-18:1(11Z)); PC(20:5(7Z,9Z,11E,13E,17Z)-3OH(5,6,15)/P-18:1(9Z)); PC(22:0/18:1(12Z)-2OH(9,10)); PC(22:0/18:1(12Z)-O(9S,10R)); PC(22:0/18:1(9Z)-O(12,13)); PC(22:0/18:2(10E,12Z)+=O(9)); PC(22:0/18:2(9Z,11E)+=O(13)); PC(22:0/18:3(10,12,15)-OH(9)); PC(22:0/18:3(9,11,15)-OH(13)); PC(22:0/20:3(5Z,11Z,14Z)-O(8,9)); PC(22:0/20:3(5Z,8Z,11Z)-O(14R,15S)); PC(22:0/20:3(5Z,8Z,14Z)-O(11S,12R)); PC(22:0/20:3(6,8,11)-OH(5)); PC(22:0/20:3(8Z,11Z,14Z)-2OH(5,6)); PC(22:0/20:3(8Z,11Z,14Z)-O(5,6)); PC(22:0/20:4(5E,8Z,12Z,14Z)-OH(11R)); PC(22:0/20:4(5Z,7E,11Z,14Z)-OH(9)); PC(22:0/20:4(5Z,8Z,10E,14Z)-OH(12S)); PC(22:0/20:4(5Z,8Z,11Z,13E)+=O(15)); PC(22:0/20:4(5Z,8Z,11Z,13E)-OH(15S)); PC(22:0/20:4(5Z,8Z,11Z,14Z)-OH(16R)); PC(22:0/20:4(5Z,8Z,11Z,14Z)-OH(17)); PC(22:0/20:4(5Z,8Z,11Z,14Z)-OH(18R)); PC(22:0/20:4(5Z,8Z,11Z,14Z)-OH(19S)); PC(22:0/20:4(5Z,8Z,11Z,14Z)-OH(20)); PC(22:0/20:4(6E,8Z,11Z,13E)-2OH(5S,15S)); PC(22:0/20:4(6E,8Z,11Z,14Z)+=O(5)); PC(22:0/20:4(6E,8Z,11Z,14Z)-OH(5S)); PC(22:0/20:4(6Z,8E,10E,14Z)-2OH(5S,12R)); PC(22:0/20:4(7E,9E,11Z,13E)-3OH(5S,6R,15S)); PC(22:0/20:4(8Z,11Z,14Z,17Z)-2OH(5S,6R)); PC(22:0/20:5(5Z,8Z,10E,14Z,17Z)-OH(12)); PC(22:0/20:5(5Z,8Z,11Z,14Z,16E)-OH(18)); PC(22:0/20:5(5Z,8Z,11Z,14Z,16E)-OH(18R)); PC(22:0/20:5(6E,8Z,11Z,14Z,17Z)-OH(5)); PC(22:0/20:5(7Z,9Z,11E,13E,17Z)-3OH(5,6,15)); PC(22:0/22:5(4Z,7Z,10Z,13Z,19Z)-O(16,17)); PC(22:0/22:6(4Z,7Z,10Z,12E,16Z,19Z)-OH(14)); PC(22:0/22:6(4Z,7Z,10Z,13E,15E,19Z)-OH(17)); PC(22:0/22:6(4Z,7Z,11E,13Z,15E,19Z)-2OH(10S,17)); PC(22:0/22:6(4Z,8Z,10Z,13Z,16Z,19Z)-OH(7)); PC(22:0/22:6(5Z,7Z,10Z,13Z,16Z,19Z)-OH(4)); PC(22:0/22:6(5Z,8E,10Z,13Z,15E,19Z)-2OH(7S, 17S)); PC(22:0/5-iso PGF2VI); PC(22:0/6 keto-PGF1alpha); PC(22:0/LTE4); PC(22:0/PGD1); PC(22:0/PGD2); PC(22:0/PGE1); PC(22:0/PGE2); PC(22:0/PGF1alpha); PC(22:0/PGF2alpha); PC(22:0/PGJ2); PC(22:0/TXB2); PC(22:1(13Z)/18:1(12Z)-2OH(9,10)); PC(22:1(13Z)/18:1(12Z)-O(9S,10R)); PC(22:1(13Z)/18:1(9Z)-O(12,13)); PC(22:1(13Z)/18:2(10E,12Z)+=O(9)); PC(22:1(13Z)/18:2(9Z,11E)+=O(13)); PC(22:1(13Z)/18:3(10,12,15)-OH(9)); PC(22:1(13Z)/18:3(9,11,15)-OH(13)); PC(22:1(13Z)/20:3(5Z,11Z,14Z)-O(8,9)); PC(22:1(13Z)/20:3(5Z,8Z,11Z)-O(14R,15S)); PC(22:1(13Z)/20:3(5Z,8Z,14Z)-O(11S,12R)); PC(22:1(13Z)/20:3(6,8,11)-OH(5)); PC(22:1(13Z)/20:3(8Z,11Z,14Z)-2OH(5,6)); PC(22:1(13Z)/20:3(8Z,11Z,14Z)-O(5,6)); PC(22:1(13Z)/20:4(5E,8Z,12Z,14Z)-OH(11R)); PC(22:1(13Z)/20:4(5Z,7E,11Z,14Z)-OH(9)); PC(22:1(13Z)/20:4(5Z,8Z,10E,14Z)-OH(12S)); PC(22:1(13Z)/20:4(5Z,8Z,11Z,13E)+=O(15)); PC(22:1(13Z)/20:4(5Z,8Z,11Z,13E)-OH(15S)); PC(22:1(13Z)/20:4(5Z,8Z,11Z,14Z)-OH(16R)); PC(22:1(13Z)/20:4(5Z,8Z,11Z,14Z)-OH(17)); PC(22:1(13Z)/20:4(5Z,8Z,11Z,14Z)-OH(18R)); PC(22:1(13Z)/20:4(5Z,8Z,11Z,14Z)-OH(19S)); PC(22:1(13Z)/20:4(5Z,8Z,11Z,14Z)-OH(20)); PC(22:1(13Z)/20:4(6E,8Z,11Z,13E)-2OH(5S,15S)); PC(22:1(13Z)/20:4(6E,8Z,11Z,14Z)+=O(5)); PC(22:1(13Z)/20:4(6E,8Z,11Z,14Z)-OH(5S)); PC(22:1(13Z)/20:4(6Z,8E,10E,14Z)-2OH(5S,12R)); PC(22:1(13Z)/20:4(7E,9E,11Z,13E)-3OH(5S,6R,15S)); PC(22:1(13Z)/20:4(8Z,11Z,14Z,17Z)-2OH(5S,6R)); PC(22:1(13Z)/20:5(5Z,8Z,10E,14Z,17Z)-OH(12)); PC(22:1(13Z)/20:5(5Z,8Z,11Z,14Z,16E)-OH(18)); PC(22:1(13Z)/20:5(5Z,8Z,11Z,14Z,16E)-OH(18R)); PC(22:1(13Z)/20:5(6E,8Z,11Z,14Z,17Z)-OH(5)); PC(22:1(13Z)/20:5(7Z,9Z,11E,13E,17Z)-3OH(5,6,15)); PC(22:1(13Z)/22:5(4Z,7Z,10Z,13Z,19Z)-O(16,17)); PC(22:1(13Z)/22:6(4Z,7Z,10Z,12E,16Z,19Z)-OH(14)); PC(22:1(13Z)/22:6(4Z,7Z,10Z,13E,15E,19Z)-OH(17)); PC(22:1(13Z)/22:6(4Z,7Z,11E,13Z,15E,19Z)-2OH(10S,17)); PC(22:1(13Z)/22:6(4Z,8Z,10Z,13Z,16Z,19Z)-OH(7)); PC(22:1(13Z)/22:6(5Z,7Z,10Z,13Z,16Z,19Z)-OH(4)); PC(22:1(13Z)/22:6(5Z,8E,10Z,13Z,15E,19Z)-2OH(7S, 17S)); PC(22:1(13Z)/5-iso PGF2VI); PC(22:1(13Z)/6 keto-PGF1alpha); PC(22:1(13Z)/LTE4); PC(22:1(13Z)/PGD1); PC(22:1(13Z)/PGD2); PC(22:1(13Z)/PGE1); PC(22:1(13Z)/PGE2); PC(22:1(13Z)/PGF1alpha); PC(22:1(13Z)/PGF2alpha); PC(22:1(13Z)/PGJ2); PC(22:1(13Z)/TXB2); PC(22:2(13Z,16Z)/18:1(12Z)-2OH(9,10)); PC(22:2(13Z,16Z)/18:1(12Z)-O(9S,10R)); PC(22:2(13Z,16Z)/18:1(9Z)-O(12,13)); PC(22:2(13Z,16Z)/18:2(10E,12Z)+=O(9)); PC(22:2(13Z,16Z)/18:2(9Z,11E)+=O(13)); PC(22:2(13Z,16Z)/18:3(10,12,15)-OH(9)); PC(22:2(13Z,16Z)/18:3(9,11,15)-OH(13)); PC(22:2(13Z,16Z)/20:3(5Z,11Z,14Z)-O(8,9)); PC(22:2(13Z,16Z)/20:3(5Z,8Z,11Z)-O(14R,15S)); PC(22:2(13Z,16Z)/20:3(5Z,8Z,14Z)-O(11S,12R)); PC(22:2(13Z,16Z)/20:3(6,8,11)-OH(5)); PC(22:2(13Z,16Z)/20:3(8Z,11Z,14Z)-2OH(5,6)); PC(22:2(13Z,16Z)/20:3(8Z,11Z,14Z)-O(5,6)); PC(22:2(13Z,16Z)/20:4(5E,8Z,12Z,14Z)-OH(11R)); PC(22:2(13Z,16Z)/20:4(5Z,7E,11Z,14Z)-OH(9)); PC(22:2(13Z,16Z)/20:4(5Z,8Z,10E,14Z)-OH(12S)); PC(22:2(13Z,16Z)/20:4(5Z,8Z,11Z,13E)+=O(15)); PC(22:2(13Z,16Z)/20:4(5Z,8Z,11Z,13E)-OH(15S)); PC(22:2(13Z,16Z)/20:4(5Z,8Z,11Z,14Z)-OH(16R)); PC(22:2(13Z,16Z)/20:4(5Z,8Z,11Z,14Z)-OH(17)); PC(22:2(13Z,16Z)/20:4(5Z,8Z,11Z,14Z)-OH(18R)); PC(22:2(13Z,16Z)/20:4(5Z,8Z,11Z,14Z)-OH(19S)); PC(22:2(13Z,16Z)/20:4(5Z,8Z,11Z,14Z)-OH(20)); PC(22:2(13Z,16Z)/20:4(6E,8Z,11Z,13E)-2OH(5S,15S)); PC(22:2(13Z,16Z)/20:4(6E,8Z,11Z,14Z)+=O(5)); PC(22:2(13Z,16Z)/20:4(6E,8Z,11Z,14Z)-OH(5S)); PC(22:2(13Z,16Z)/20:4(6Z,8E,10E,14Z)-2OH(5S,12R)); PC(22:2(13Z,16Z)/20:4(7E,9E,11Z,13E)-3OH(5S,6R,15S)); PC(22:2(13Z,16Z)/20:4(8Z,11Z,14Z,17Z)-2OH(5S,6R)); PC(22:2(13Z,16Z)/20:5(5Z,8Z,10E,14Z,17Z)-OH(12)); PC(22:2(13Z,16Z)/20:5(5Z,8Z,11Z,14Z,16E)-OH(18)); PC(22:2(13Z,16Z)/20:5(5Z,8Z,11Z,14Z,16E)-OH(18R)); PC(22:2(13Z,16Z)/20:5(6E,8Z,11Z,14Z,17Z)-OH(5)); PC(22:2(13Z,16Z)/20:5(7Z,9Z,11E,13E,17Z)-3OH(5,6,15)); PC(22:2(13Z,16Z)/22:5(4Z,7Z,10Z,13Z,19Z)-O(16,17)); PC(22:2(13Z,16Z)/22:6(4Z,7Z,10Z,12E,16Z,19Z)-OH(14)); PC(22:2(13Z,16Z)/22:6(4Z,7Z,10Z,13E,15E,19Z)-OH(17)); PC(22:2(13Z,16Z)/22:6(4Z,7Z,11E,13Z,15E,19Z)-2OH(10S,17)); PC(22:2(13Z,16Z)/22:6(4Z,8Z,10Z,13Z,16Z,19Z)-OH(7)); PC(22:2(13Z,16Z)/22:6(5Z,7Z,10Z,13Z,16Z,19Z)-OH(4)); PC(22:2(13Z,16Z)/22:6(5Z,8E,10Z,13Z,15E,19Z)-2OH(7S, 17S)); PC(22:2(13Z,16Z)/5-iso PGF2VI); PC(22:2(13Z,16Z)/6 keto-PGF1alpha); PC(22:2(13Z,16Z)/LTE4); PC(22:2(13Z,16Z)/PGD1); PC(22:2(13Z,16Z)/PGD2); PC(22:2(13Z,16Z)/PGE1); PC(22:2(13Z,16Z)/PGE2); PC(22:2(13Z,16Z)/PGF1alpha); PC(22:2(13Z,16Z)/PGF2alpha); PC(22:2(13Z,16Z)/PGJ2); PC(22:2(13Z,16Z)/TXB2); PC(22:3(10Z,13Z,16Z)/18:1(12Z)-2OH(9,10)); PC(22:3(10Z,13Z,16Z)/18:1(12Z)-O(9S,10R)); PC(22:3(10Z,13Z,16Z)/18:1(9Z)-O(12,13)); PC(22:3(10Z,13Z,16Z)/18:2(10E,12Z)+=O(9)); PC(22:3(10Z,13Z,16Z)/18:2(9Z,11E)+=O(13)); PC(22:3(10Z,13Z,16Z)/18:3(10,12,15)-OH(9)); PC(22:3(10Z,13Z,16Z)/18:3(9,11,15)-OH(13)); PC(22:3(10Z,13Z,16Z)/20:3(5Z,11Z,14Z)-O(8,9)); PC(22:3(10Z,13Z,16Z)/20:3(5Z,8Z,11Z)-O(14R,15S)); PC(22:3(10Z,13Z,16Z)/20:3(5Z,8Z,14Z)-O(11S,12R)); PC(22:3(10Z,13Z,16Z)/20:3(6,8,11)-OH(5)); PC(22:3(10Z,13Z,16Z)/20:3(8Z,11Z,14Z)-2OH(5,6)); PC(22:3(10Z,13Z,16Z)/20:3(8Z,11Z,14Z)-O(5,6)); PC(22:3(10Z,13Z,16Z)/20:4(5E,8Z,12Z,14Z)-OH(11R)); PC(22:3(10Z,13Z,16Z)/20:4(5Z,7E,11Z,14Z)-OH(9)); PC(22:3(10Z,13Z,16Z)/20:4(5Z,8Z,10E,14Z)-OH(12S)); PC(22:3(10Z,13Z,16Z)/20:4(5Z,8Z,11Z,13E)+=O(15)); PC(22:3(10Z,13Z,16Z)/20:4(5Z,8Z,11Z,13E)-OH(15S)); PC(22:3(10Z,13Z,16Z)/20:4(5Z,8Z,11Z,14Z)-OH(16R)); PC(22:3(10Z,13Z,16Z)/20:4(5Z,8Z,11Z,14Z)-OH(17)); PC(22:3(10Z,13Z,16Z)/20:4(5Z,8Z,11Z,14Z)-OH(18R)); PC(22:3(10Z,13Z,16Z)/20:4(5Z,8Z,11Z,14Z)-OH(19S)); PC(22:3(10Z,13Z,16Z)/20:4(5Z,8Z,11Z,14Z)-OH(20)); PC(22:3(10Z,13Z,16Z)/20:4(6E,8Z,11Z,13E)-2OH(5S,15S)); PC(22:3(10Z,13Z,16Z)/20:4(6E,8Z,11Z,14Z)+=O(5)); PC(22:3(10Z,13Z,16Z)/20:4(6E,8Z,11Z,14Z)-OH(5S)); PC(22:3(10Z,13Z,16Z)/20:4(6Z,8E,10E,14Z)-2OH(5S,12R)); PC(22:3(10Z,13Z,16Z)/20:4(7E,9E,11Z,13E)-3OH(5S,6R,15S)); PC(22:3(10Z,13Z,16Z)/20:4(8Z,11Z,14Z,17Z)-2OH(5S,6R)); PC(22:3(10Z,13Z,16Z)/20:5(5Z,8Z,10E,14Z,17Z)-OH(12)); PC(22:3(10Z,13Z,16Z)/20:5(5Z,8Z,11Z,14Z,16E)-OH(18)); PC(22:3(10Z,13Z,16Z)/20:5(5Z,8Z,11Z,14Z,16E)-OH(18R)); PC(22:3(10Z,13Z,16Z)/20:5(6E,8Z,11Z,14Z,17Z)-OH(5)); PC(22:3(10Z,13Z,16Z)/20:5(7Z,9Z,11E,13E,17Z)-3OH(5,6,15)); PC(22:3(10Z,13Z,16Z)/22:5(4Z,7Z,10Z,13Z,19Z)-O(16,17)); PC(22:3(10Z,13Z,16Z)/22:6(4Z,7Z,10Z,12E,16Z,19Z)-OH(14)); PC(22:3(10Z,13Z,16Z)/22:6(4Z,7Z,10Z,13E,15E,19Z)-OH(17)); PC(22:3(10Z,13Z,16Z)/22:6(4Z,7Z,11E,13Z,15E,19Z)-2OH(10S,17)); PC(22:3(10Z,13Z,16Z)/22:6(4Z,8Z,10Z,13Z,16Z,19Z)-OH(7)); PC(22:3(10Z,13Z,16Z)/22:6(5Z,7Z,10Z,13Z,16Z,19Z)-OH(4)); PC(22:3(10Z,13Z,16Z)/22:6(5Z,8E,10Z,13Z,15E,19Z)-2OH(7S, 17S)); PC(22:3(10Z,13Z,16Z)/5-iso PGF2VI); PC(22:3(10Z,13Z,16Z)/6 keto-PGF1alpha); PC(22:3(10Z,13Z,16Z)/LTE4); PC(22:3(10Z,13Z,16Z)/PGD1); PC(22:3(10Z,13Z,16Z)/PGD2); PC(22:3(10Z,13Z,16Z)/PGE1); PC(22:3(10Z,13Z,16Z)/PGE2); PC(22:3(10Z,13Z,16Z)/PGF1alpha); PC(22:3(10Z,13Z,16Z)/PGF2alpha); PC(22:3(10Z,13Z,16Z)/PGJ2); PC(22:3(10Z,13Z,16Z)/TXB2); PC(22:4(7Z,10Z,13Z,16Z)/18:1(12Z)-2OH(9,10)); PC(22:4(7Z,10Z,13Z,16Z)/18:1(12Z)-O(9S,10R)); PC(22:4(7Z,10Z,13Z,16Z)/18:1(9Z)-O(12,13)); PC(22:4(7Z,10Z,13Z,16Z)/18:2(10E,12Z)+=O(9)); PC(22:4(7Z,10Z,13Z,16Z)/18:2(9Z,11E)+=O(13)); PC(22:4(7Z,10Z,13Z,16Z)/18:3(10,12,15)-OH(9)); PC(22:4(7Z,10Z,13Z,16Z)/18:3(9,11,15)-OH(13)); PC(22:4(7Z,10Z,13Z,16Z)/20:3(5Z,11Z,14Z)-O(8,9)); PC(22:4(7Z,10Z,13Z,16Z)/20:3(5Z,8Z,11Z)-O(14R,15S)); PC(22:4(7Z,10Z,13Z,16Z)/20:3(5Z,8Z,14Z)-O(11S,12R)); PC(22:4(7Z,10Z,13Z,16Z)/20:3(6,8,11)-OH(5)); PC(22:4(7Z,10Z,13Z,16Z)/20:3(8Z,11Z,14Z)-2OH(5,6)); PC(22:4(7Z,10Z,13Z,16Z)/20:3(8Z,11Z,14Z)-O(5,6)); PC(22:4(7Z,10Z,13Z,16Z)/20:4(5E,8Z,12Z,14Z)-OH(11R)); PC(22:4(7Z,10Z,13Z,16Z)/20:4(5Z,7E,11Z,14Z)-OH(9)); PC(22:4(7Z,10Z,13Z,16Z)/20:4(5Z,8Z,10E,14Z)-OH(12S)); PC(22:4(7Z,10Z,13Z,16Z)/20:4(5Z,8Z,11Z,13E)+=O(15)); PC(22:4(7Z,10Z,13Z,16Z)/20:4(5Z,8Z,11Z,13E)-OH(15S)); PC(22:4(7Z,10Z,13Z,16Z)/20:4(5Z,8Z,11Z,14Z)-OH(16R)); PC(22:4(7Z,10Z,13Z,16Z)/20:4(5Z,8Z,11Z,14Z)-OH(17)); PC(22:4(7Z,10Z,13Z,16Z)/20:4(5Z,8Z,11Z,14Z)-OH(18R)); PC(22:4(7Z,10Z,13Z,16Z)/20:4(5Z,8Z,11Z,14Z)-OH(19S)); PC(22:4(7Z,10Z,13Z,16Z)/20:4(5Z,8Z,11Z,14Z)-OH(20)); PC(22:4(7Z,10Z,13Z,16Z)/20:4(6E,8Z,11Z,13E)-2OH(5S,15S)); PC(22:4(7Z,10Z,13Z,16Z)/20:4(6E,8Z,11Z,14Z)+=O(5)); PC(22:4(7Z,10Z,13Z,16Z)/20:4(6E,8Z,11Z,14Z)-OH(5S)); PC(22:4(7Z,10Z,13Z,16Z)/20:4(6Z,8E,10E,14Z)-2OH(5S,12R)); PC(22:4(7Z,10Z,13Z,16Z)/20:4(7E,9E,11Z,13E)-3OH(5S,6R,15S)); PC(22:4(7Z,10Z,13Z,16Z)/20:4(8Z,11Z,14Z,17Z)-2OH(5S,6R)); PC(22:4(7Z,10Z,13Z,16Z)/20:5(5Z,8Z,10E,14Z,17Z)-OH(12)); PC(22:4(7Z,10Z,13Z,16Z)/20:5(5Z,8Z,11Z,14Z,16E)-OH(18)); PC(22:4(7Z,10Z,13Z,16Z)/20:5(5Z,8Z,11Z,14Z,16E)-OH(18R)); PC(22:4(7Z,10Z,13Z,16Z)/20:5(6E,8Z,11Z,14Z,17Z)-OH(5)); PC(22:4(7Z,10Z,13Z,16Z)/20:5(7Z,9Z,11E,13E,17Z)-3OH(5,6,15)); PC(22:4(7Z,10Z,13Z,16Z)/22:5(4Z,7Z,10Z,13Z,19Z)-O(16,17)); PC(22:4(7Z,10Z,13Z,16Z)/22:6(4Z,7Z,10Z,12E,16Z,19Z)-OH(14)); PC(22:4(7Z,10Z,13Z,16Z)/22:6(4Z,7Z,10Z,13E,15E,19Z)-OH(17)); PC(22:4(7Z,10Z,13Z,16Z)/22:6(4Z,7Z,11E,13Z,15E,19Z)-2OH(10S,17)); PC(22:4(7Z,10Z,13Z,16Z)/22:6(4Z,8Z,10Z,13Z,16Z,19Z)-OH(7)); PC(22:4(7Z,10Z,13Z,16Z)/22:6(5Z,7Z,10Z,13Z,16Z,19Z)-OH(4)); PC(22:4(7Z,10Z,13Z,16Z)/22:6(5Z,8E,10Z,13Z,15E,19Z)-2OH(7S, 17S)); PC(22:4(7Z,10Z,13Z,16Z)/5-iso PGF2VI); PC(22:4(7Z,10Z,13Z,16Z)/6 keto-PGF1alpha); PC(22:4(7Z,10Z,13Z,16Z)/LTE4); PC(22:4(7Z,10Z,13Z,16Z)/PGD1); PC(22:4(7Z,10Z,13Z,16Z)/PGD2); PC(22:4(7Z,10Z,13Z,16Z)/PGE1); PC(22:4(7Z,10Z,13Z,16Z)/PGE2); PC(22:4(7Z,10Z,13Z,16Z)/PGF1alpha); PC(22:4(7Z,10Z,13Z,16Z)/PGF2alpha); PC(22:4(7Z,10Z,13Z,16Z)/PGJ2); PC(22:4(7Z,10Z,13Z,16Z)/TXB2); PC(22:5(4Z,7Z,10Z,13Z,16Z)/18:1(12Z)-2OH(9,10)); PC(22:5(4Z,7Z,10Z,13Z,16Z)/18:1(12Z)-O(9S,10R)); PC(22:5(4Z,7Z,10Z,13Z,16Z)/18:1(9Z)-O(12,13)); PC(22:5(4Z,7Z,10Z,13Z,16Z)/18:2(10E,12Z)+=O(9)); PC(22:5(4Z,7Z,10Z,13Z,16Z)/18:2(9Z,11E)+=O(13)); PC(22:5(4Z,7Z,10Z,13Z,16Z)/18:3(10,12,15)-OH(9)); PC(22:5(4Z,7Z,10Z,13Z,16Z)/18:3(9,11,15)-OH(13)); PC(22:5(4Z,7Z,10Z,13Z,16Z)/20:3(5Z,11Z,14Z)-O(8,9)); PC(22:5(4Z,7Z,10Z,13Z,16Z)/20:3(5Z,8Z,11Z)-O(14R,15S)); PC(22:5(4Z,7Z,10Z,13Z,16Z)/20:3(5Z,8Z,14Z)-O(11S,12R)); PC(22:5(4Z,7Z,10Z,13Z,16Z)/20:3(6,8,11)-OH(5)); PC(22:5(4Z,7Z,10Z,13Z,16Z)/20:3(8Z,11Z,14Z)-2OH(5,6)); PC(22:5(4Z,7Z,10Z,13Z,16Z)/20:3(8Z,11Z,14Z)-O(5,6)); PC(22:5(4Z,7Z,10Z,13Z,16Z)/20:4(5E,8Z,12Z,14Z)-OH(11R)); PC(22:5(4Z,7Z,10Z,13Z,16Z)/20:4(5Z,7E,11Z,14Z)-OH(9)); PC(22:5(4Z,7Z,10Z,13Z,16Z)/20:4(5Z,8Z,10E,14Z)-OH(12S)); PC(22:5(4Z,7Z,10Z,13Z,16Z)/20:4(5Z,8Z,11Z,13E)+=O(15)); PC(22:5(4Z,7Z,10Z,13Z,16Z)/20:4(5Z,8Z,11Z,13E)-OH(15S)); PC(22:5(4Z,7Z,10Z,13Z,16Z)/20:4(5Z,8Z,11Z,14Z)-OH(16R)); PC(22:5(4Z,7Z,10Z,13Z,16Z)/20:4(5Z,8Z,11Z,14Z)-OH(17)); PC(22:5(4Z,7Z,10Z,13Z,16Z)/20:4(5Z,8Z,11Z,14Z)-OH(18R)); PC(22:5(4Z,7Z,10Z,13Z,16Z)/20:4(5Z,8Z,11Z,14Z)-OH(19S)); PC(22:5(4Z,7Z,10Z,13Z,16Z)/20:4(5Z,8Z,11Z,14Z)-OH(20)); PC(22:5(4Z,7Z,10Z,13Z,16Z)/20:4(6E,8Z,11Z,13E)-2OH(5S,15S)); PC(22:5(4Z,7Z,10Z,13Z,16Z)/20:4(6E,8Z,11Z,14Z)+=O(5)); PC(22:5(4Z,7Z,10Z,13Z,16Z)/20:4(6E,8Z,11Z,14Z)-OH(5S)); PC(22:5(4Z,7Z,10Z,13Z,16Z)/20:4(6Z,8E,10E,14Z)-2OH(5S,12R)); PC(22:5(4Z,7Z,10Z,13Z,16Z)/20:4(7E,9E,11Z,13E)-3OH(5S,6R,15S)); PC(22:5(4Z,7Z,10Z,13Z,16Z)/20:4(8Z,11Z,14Z,17Z)-2OH(5S,6R)); PC(22:5(4Z,7Z,10Z,13Z,16Z)/20:5(5Z,8Z,10E,14Z,17Z)-OH(12)); PC(22:5(4Z,7Z,10Z,13Z,16Z)/20:5(5Z,8Z,11Z,14Z,16E)-OH(18)); PC(22:5(4Z,7Z,10Z,13Z,16Z)/20:5(5Z,8Z,11Z,14Z,16E)-OH(18R)); PC(22:5(4Z,7Z,10Z,13Z,16Z)/20:5(6E,8Z,11Z,14Z,17Z)-OH(5)); PC(22:5(4Z,7Z,10Z,13Z,16Z)/20:5(7Z,9Z,11E,13E,17Z)-3OH(5,6,15)); PC(22:5(4Z,7Z,10Z,13Z,16Z)/22:5(4Z,7Z,10Z,13Z,19Z)-O(16,17)); PC(22:5(4Z,7Z,10Z,13Z,16Z)/22:6(4Z,7Z,10Z,12E,16Z,19Z)-OH(14)); PC(22:5(4Z,7Z,10Z,13Z,16Z)/22:6(4Z,7Z,10Z,13E,15E,19Z)-OH(17)); PC(22:5(4Z,7Z,10Z,13Z,16Z)/22:6(4Z,7Z,11E,13Z,15E,19Z)-2OH(10S,17)); PC(22:5(4Z,7Z,10Z,13Z,16Z)/22:6(4Z,8Z,10Z,13Z,16Z,19Z)-OH(7)); PC(22:5(4Z,7Z,10Z,13Z,16Z)/22:6(5Z,7Z,10Z,13Z,16Z,19Z)-OH(4)); PC(22:5(4Z,7Z,10Z,13Z,16Z)/22:6(5Z,8E,10Z,13Z,15E,19Z)-2OH(7S, 17S)); PC(22:5(4Z,7Z,10Z,13Z,16Z)/5-iso PGF2VI); PC(22:5(4Z,7Z,10Z,13Z,16Z)/6 keto-PGF1alpha); PC(22:5(4Z,7Z,10Z,13Z,16Z)/LTE4); PC(22:5(4Z,7Z,10Z,13Z,16Z)/PGD1); PC(22:5(4Z,7Z,10Z,13Z,16Z)/PGD2); PC(22:5(4Z,7Z,10Z,13Z,16Z)/PGE1); PC(22:5(4Z,7Z,10Z,13Z,16Z)/PGE2); PC(22:5(4Z,7Z,10Z,13Z,16Z)/PGF1alpha); PC(22:5(4Z,7Z,10Z,13Z,16Z)/PGF2alpha); PC(22:5(4Z,7Z,10Z,13Z,16Z)/PGJ2); PC(22:5(4Z,7Z,10Z,13Z,16Z)/TXB2); PC(22:5(4Z,7Z,10Z,13Z,19Z)-O(16,17)/14:0); PC(22:5(4Z,7Z,10Z,13Z,19Z)-O(16,17)/14:1(9Z)); PC(22:5(4Z,7Z,10Z,13Z,19Z)-O(16,17)/15:0); PC(22:5(4Z,7Z,10Z,13Z,19Z)-O(16,17)/16:0); PC(22:5(4Z,7Z,10Z,13Z,19Z)-O(16,17)/16:1(9Z)); PC(22:5(4Z,7Z,10Z,13Z,19Z)-O(16,17)/17:0); PC(22:5(4Z,7Z,10Z,13Z,19Z)-O(16,17)/18:0); PC(22:5(4Z,7Z,10Z,13Z,19Z)-O(16,17)/18:1(11Z)); PC(22:5(4Z,7Z,10Z,13Z,19Z)-O(16,17)/18:1(9Z)); PC(22:5(4Z,7Z,10Z,13Z,19Z)-O(16,17)/18:2(9Z,12Z)); PC(22:5(4Z,7Z,10Z,13Z,19Z)-O(16,17)/18:3(6Z,9Z,12Z)); PC(22:5(4Z,7Z,10Z,13Z,19Z)-O(16,17)/18:3(9Z,12Z,15Z)); PC(22:5(4Z,7Z,10Z,13Z,19Z)-O(16,17)/18:4(6Z,9Z,12Z,15Z)); PC(22:5(4Z,7Z,10Z,13Z,19Z)-O(16,17)/20:0); PC(22:5(4Z,7Z,10Z,13Z,19Z)-O(16,17)/20:1(11Z)); PC(22:5(4Z,7Z,10Z,13Z,19Z)-O(16,17)/20:2(11Z,14Z)); PC(22:5(4Z,7Z,10Z,13Z,19Z)-O(16,17)/20:3(5Z,8Z,11Z)); PC(22:5(4Z,7Z,10Z,13Z,19Z)-O(16,17)/20:3(8Z,11Z,14Z)); PC(22:5(4Z,7Z,10Z,13Z,19Z)-O(16,17)/20:4(5Z,8Z,11Z,14Z)); PC(22:5(4Z,7Z,10Z,13Z,19Z)-O(16,17)/20:4(8Z,11Z,14Z,17Z)); PC(22:5(4Z,7Z,10Z,13Z,19Z)-O(16,17)/20:5(5Z,8Z,11Z,14Z,17Z)); PC(22:5(4Z,7Z,10Z,13Z,19Z)-O(16,17)/22:0); PC(22:5(4Z,7Z,10Z,13Z,19Z)-O(16,17)/22:1(13Z)); PC(22:5(4Z,7Z,10Z,13Z,19Z)-O(16,17)/22:2(13Z,16Z)); PC(22:5(4Z,7Z,10Z,13Z,19Z)-O(16,17)/22:3(10Z,13Z,16Z)); PC(22:5(4Z,7Z,10Z,13Z,19Z)-O(16,17)/22:4(7Z,10Z,13Z,16Z)); PC(22:5(4Z,7Z,10Z,13Z,19Z)-O(16,17)/22:5(4Z,7Z,10Z,13Z,16Z)); PC(22:5(4Z,7Z,10Z,13Z,19Z)-O(16,17)/22:5(7Z,10Z,13Z,16Z,19Z)); PC(22:5(4Z,7Z,10Z,13Z,19Z)-O(16,17)/22:6(4Z,7Z,10Z,13Z,16Z,19Z)); PC(22:5(4Z,7Z,10Z,13Z,19Z)-O(16,17)/24:0); PC(22:5(4Z,7Z,10Z,13Z,19Z)-O(16,17)/24:1(15Z)); PC(22:5(4Z,7Z,10Z,13Z,19Z)-O(16,17)/2:0); PC(22:5(4Z,7Z,10Z,13Z,19Z)-O(16,17)/DiMe(11,3)); PC(22:5(4Z,7Z,10Z,13Z,19Z)-O(16,17)/DiMe(11,5)); PC(22:5(4Z,7Z,10Z,13Z,19Z)-O(16,17)/DiMe(13,5)); PC(22:5(4Z,7Z,10Z,13Z,19Z)-O(16,17)/DiMe(9,3)); PC(22:5(4Z,7Z,10Z,13Z,19Z)-O(16,17)/DiMe(9,5)); PC(22:5(4Z,7Z,10Z,13Z,19Z)-O(16,17)/P-16:0); PC(22:5(4Z,7Z,10Z,13Z,19Z)-O(16,17)/P-18:0); PC(22:5(4Z,7Z,10Z,13Z,19Z)-O(16,17)/P-18:1(11Z)); PC(22:5(4Z,7Z,10Z,13Z,19Z)-O(16,17)/P-18:1(9Z)); PC(22:5(7Z,10Z,13Z,16Z,19Z)/18:1(12Z)-2OH(9,10)); PC(22:5(7Z,10Z,13Z,16Z,19Z)/18:1(12Z)-O(9S,10R)); PC(22:5(7Z,10Z,13Z,16Z,19Z)/18:1(9Z)-O(12,13)); PC(22:5(7Z,10Z,13Z,16Z,19Z)/18:2(10E,12Z)+=O(9)); PC(22:5(7Z,10Z,13Z,16Z,19Z)/18:2(9Z,11E)+=O(13)); PC(22:5(7Z,10Z,13Z,16Z,19Z)/18:3(10,12,15)-OH(9)); PC(22:5(7Z,10Z,13Z,16Z,19Z)/18:3(9,11,15)-OH(13)); PC(22:5(7Z,10Z,13Z,16Z,19Z)/20:3(5Z,11Z,14Z)-O(8,9)); PC(22:5(7Z,10Z,13Z,16Z,19Z)/20:3(5Z,8Z,11Z)-O(14R,15S)); PC(22:5(7Z,10Z,13Z,16Z,19Z)/20:3(5Z,8Z,14Z)-O(11S,12R)); PC(22:5(7Z,10Z,13Z,16Z,19Z)/20:3(6,8,11)-OH(5)); PC(22:5(7Z,10Z,13Z,16Z,19Z)/20:3(8Z,11Z,14Z)-2OH(5,6)); PC(22:5(7Z,10Z,13Z,16Z,19Z)/20:3(8Z,11Z,14Z)-O(5,6)); PC(22:5(7Z,10Z,13Z,16Z,19Z)/20:4(5E,8Z,12Z,14Z)-OH(11R)); PC(22:5(7Z,10Z,13Z,16Z,19Z)/20:4(5Z,7E,11Z,14Z)-OH(9)); PC(22:5(7Z,10Z,13Z,16Z,19Z)/20:4(5Z,8Z,10E,14Z)-OH(12S)); PC(22:5(7Z,10Z,13Z,16Z,19Z)/20:4(5Z,8Z,11Z,13E)+=O(15)); PC(22:5(7Z,10Z,13Z,16Z,19Z)/20:4(5Z,8Z,11Z,13E)-OH(15S)); PC(22:5(7Z,10Z,13Z,16Z,19Z)/20:4(5Z,8Z,11Z,14Z)-OH(16R)); PC(22:5(7Z,10Z,13Z,16Z,19Z)/20:4(5Z,8Z,11Z,14Z)-OH(17)); PC(22:5(7Z,10Z,13Z,16Z,19Z)/20:4(5Z,8Z,11Z,14Z)-OH(18R)); PC(22:5(7Z,10Z,13Z,16Z,19Z)/20:4(5Z,8Z,11Z,14Z)-OH(19S)); PC(22:5(7Z,10Z,13Z,16Z,19Z)/20:4(5Z,8Z,11Z,14Z)-OH(20)); PC(22:5(7Z,10Z,13Z,16Z,19Z)/20:4(6E,8Z,11Z,13E)-2OH(5S,15S)); PC(22:5(7Z,10Z,13Z,16Z,19Z)/20:4(6E,8Z,11Z,14Z)+=O(5)); PC(22:5(7Z,10Z,13Z,16Z,19Z)/20:4(6E,8Z,11Z,14Z)-OH(5S)); PC(22:5(7Z,10Z,13Z,16Z,19Z)/20:4(6Z,8E,10E,14Z)-2OH(5S,12R)); PC(22:5(7Z,10Z,13Z,16Z,19Z)/20:4(7E,9E,11Z,13E)-3OH(5S,6R,15S)); PC(22:5(7Z,10Z,13Z,16Z,19Z)/20:4(8Z,11Z,14Z,17Z)-2OH(5S,6R)); PC(22:5(7Z,10Z,13Z,16Z,19Z)/20:5(5Z,8Z,10E,14Z,17Z)-OH(12)); PC(22:5(7Z,10Z,13Z,16Z,19Z)/20:5(5Z,8Z,11Z,14Z,16E)-OH(18)); PC(22:5(7Z,10Z,13Z,16Z,19Z)/20:5(5Z,8Z,11Z,14Z,16E)-OH(18R)); PC(22:5(7Z,10Z,13Z,16Z,19Z)/20:5(6E,8Z,11Z,14Z,17Z)-OH(5)); PC(22:5(7Z,10Z,13Z,16Z,19Z)/20:5(7Z,9Z,11E,13E,17Z)-3OH(5,6,15)); PC(22:5(7Z,10Z,13Z,16Z,19Z)/22:5(4Z,7Z,10Z,13Z,19Z)-O(16,17)); PC(22:5(7Z,10Z,13Z,16Z,19Z)/22:6(4Z,7Z,10Z,12E,16Z,19Z)-OH(14)); PC(22:5(7Z,10Z,13Z,16Z,19Z)/22:6(4Z,7Z,10Z,13E,15E,19Z)-OH(17)); PC(22:5(7Z,10Z,13Z,16Z,19Z)/22:6(4Z,7Z,11E,13Z,15E,19Z)-2OH(10S,17)); PC(22:5(7Z,10Z,13Z,16Z,19Z)/22:6(4Z,8Z,10Z,13Z,16Z,19Z)-OH(7)); PC(22:5(7Z,10Z,13Z,16Z,19Z)/22:6(5Z,7Z,10Z,13Z,16Z,19Z)-OH(4)); PC(22:5(7Z,10Z,13Z,16Z,19Z)/22:6(5Z,8E,10Z,13Z,15E,19Z)-2OH(7S, 17S)); PC(22:5(7Z,10Z,13Z,16Z,19Z)/5-iso PGF2VI); PC(22:5(7Z,10Z,13Z,16Z,19Z)/6 keto-PGF1alpha); PC(22:5(7Z,10Z,13Z,16Z,19Z)/LTE4); PC(22:5(7Z,10Z,13Z,16Z,19Z)/PGD1); PC(22:5(7Z,10Z,13Z,16Z,19Z)/PGD2); PC(22:5(7Z,10Z,13Z,16Z,19Z)/PGE1); PC(22:5(7Z,10Z,13Z,16Z,19Z)/PGE2); PC(22:5(7Z,10Z,13Z,16Z,19Z)/PGF1alpha); PC(22:5(7Z,10Z,13Z,16Z,19Z)/PGF2alpha); PC(22:5(7Z,10Z,13Z,16Z,19Z)/PGJ2); PC(22:5(7Z,10Z,13Z,16Z,19Z)/TXB2); PC(22:6(4Z,7Z,10Z,12E,16Z,19Z)-OH(14)/14:0); PC(22:6(4Z,7Z,10Z,12E,16Z,19Z)-OH(14)/14:1(9Z)); PC(22:6(4Z,7Z,10Z,12E,16Z,19Z)-OH(14)/15:0); PC(22:6(4Z,7Z,10Z,12E,16Z,19Z)-OH(14)/16:0); PC(22:6(4Z,7Z,10Z,12E,16Z,19Z)-OH(14)/16:1(9Z)); PC(22:6(4Z,7Z,10Z,12E,16Z,19Z)-OH(14)/17:0); PC(22:6(4Z,7Z,10Z,12E,16Z,19Z)-OH(14)/18:0); PC(22:6(4Z,7Z,10Z,12E,16Z,19Z)-OH(14)/18:1(11Z)); PC(22:6(4Z,7Z,10Z,12E,16Z,19Z)-OH(14)/18:1(9Z)); PC(22:6(4Z,7Z,10Z,12E,16Z,19Z)-OH(14)/18:2(9Z,12Z)); PC(22:6(4Z,7Z,10Z,12E,16Z,19Z)-OH(14)/18:3(6Z,9Z,12Z)); PC(22:6(4Z,7Z,10Z,12E,16Z,19Z)-OH(14)/18:3(9Z,12Z,15Z)); PC(22:6(4Z,7Z,10Z,12E,16Z,19Z)-OH(14)/18:4(6Z,9Z,12Z,15Z)); PC(22:6(4Z,7Z,10Z,12E,16Z,19Z)-OH(14)/20:0); PC(22:6(4Z,7Z,10Z,12E,16Z,19Z)-OH(14)/20:1(11Z)); PC(22:6(4Z,7Z,10Z,12E,16Z,19Z)-OH(14)/20:2(11Z,14Z)); PC(22:6(4Z,7Z,10Z,12E,16Z,19Z)-OH(14)/20:3(5Z,8Z,11Z)); PC(22:6(4Z,7Z,10Z,12E,16Z,19Z)-OH(14)/20:3(8Z,11Z,14Z)); PC(22:6(4Z,7Z,10Z,12E,16Z,19Z)-OH(14)/20:4(5Z,8Z,11Z,14Z)); PC(22:6(4Z,7Z,10Z,12E,16Z,19Z)-OH(14)/20:4(8Z,11Z,14Z,17Z)); PC(22:6(4Z,7Z,10Z,12E,16Z,19Z)-OH(14)/20:5(5Z,8Z,11Z,14Z,17Z)); PC(22:6(4Z,7Z,10Z,12E,16Z,19Z)-OH(14)/22:0); PC(22:6(4Z,7Z,10Z,12E,16Z,19Z)-OH(14)/22:1(13Z)); PC(22:6(4Z,7Z,10Z,12E,16Z,19Z)-OH(14)/22:2(13Z,16Z)); PC(22:6(4Z,7Z,10Z,12E,16Z,19Z)-OH(14)/22:3(10Z,13Z,16Z)); PC(22:6(4Z,7Z,10Z,12E,16Z,19Z)-OH(14)/22:4(7Z,10Z,13Z,16Z)); PC(22:6(4Z,7Z,10Z,12E,16Z,19Z)-OH(14)/22:5(4Z,7Z,10Z,13Z,16Z)); PC(22:6(4Z,7Z,10Z,12E,16Z,19Z)-OH(14)/22:5(7Z,10Z,13Z,16Z,19Z)); PC(22:6(4Z,7Z,10Z,12E,16Z,19Z)-OH(14)/22:6(4Z,7Z,10Z,13Z,16Z,19Z)); PC(22:6(4Z,7Z,10Z,12E,16Z,19Z)-OH(14)/24:0); PC(22:6(4Z,7Z,10Z,12E,16Z,19Z)-OH(14)/24:1(15Z)); PC(22:6(4Z,7Z,10Z,12E,16Z,19Z)-OH(14)/2:0); PC(22:6(4Z,7Z,10Z,12E,16Z,19Z)-OH(14)/DiMe(11,3)); PC(22:6(4Z,7Z,10Z,12E,16Z,19Z)-OH(14)/DiMe(13,5)); PC(22:6(4Z,7Z,10Z,12E,16Z,19Z)-OH(14)/DiMe(9,3)); PC(22:6(4Z,7Z,10Z,12E,16Z,19Z)-OH(14)/DiMe(9,5)); PC(22:6(4Z,7Z,10Z,12E,16Z,19Z)-OH(14)/P-16:0); PC(22:6(4Z,7Z,10Z,12E,16Z,19Z)-OH(14)/P-18:0); PC(22:6(4Z,7Z,10Z,12E,16Z,19Z)-OH(14)/P-18:1(11Z)); PC(22:6(4Z,7Z,10Z,12E,16Z,19Z)-OH(14)/P-18:1(9Z)); PC(22:6(4Z,7Z,10Z,13E,15E,19Z)-OH(17)/14:0); PC(22:6(4Z,7Z,10Z,13E,15E,19Z)-OH(17)/14:1(9Z)); PC(22:6(4Z,7Z,10Z,13E,15E,19Z)-OH(17)/15:0); PC(22:6(4Z,7Z,10Z,13E,15E,19Z)-OH(17)/16:0); PC(22:6(4Z,7Z,10Z,13E,15E,19Z)-OH(17)/16:1(9Z)); PC(22:6(4Z,7Z,10Z,13E,15E,19Z)-OH(17)/17:0); PC(22:6(4Z,7Z,10Z,13E,15E,19Z)-OH(17)/18:0); PC(22:6(4Z,7Z,10Z,13E,15E,19Z)-OH(17)/18:1(11Z)); PC(22:6(4Z,7Z,10Z,13E,15E,19Z)-OH(17)/18:1(9Z)); PC(22:6(4Z,7Z,10Z,13E,15E,19Z)-OH(17)/18:2(9Z,12Z))